bin_013 (David-Lee86/min-com-choc): guanosine ribonucleotides de novo biosynthesis
Organism: an organism or community that the file does not name
4 reactions and 8 genes.

- ATP + GDP → ADP + GTP in the cytosol. ATP:nucleoside-diphosphate phosphatransferase, encoded by bin_013_contig16_44889_45344_-.
- IMP + H2O + NAD+ ⇌ XMP + NADH + H+ in the cytosol. IMP:NAD+ oxidoreductase, encoded by bin_013_contig16_31367_32833_-.
- XMP + H2O + L-glutamine + ATP → 2 H+ + L-glutamate + GMP + diphosphate + AMP in the cytosol. Xanthosine-5'-phosphate:L-glutamine amido-ligase (AMP-forming), encoded by (bin_013_contig36_206522_207520_+) or (bin_013_contig16_29722_30936_-) or (bin_013_contig36_96500_96784_+) or (bin_013_contig36_96051_96458_+) or (bin_013_contig16_30986_31300_-).
- ATP + GMP ⇌ ADP + GDP in the cytosol. ATP:(d)GMP phosphotransferase, encoded by bin_013_contig20_15609_16232_-.